Cardiolipin Biosynthesis CL(i-14:0/17:0/a-17:0/25:0) (SMP0691052)

Organism: Rattus norvegicus
Category: Metabolite Pathway / Metabolic
Propagated by homology from SMP0237495

Description:
Cardiolipin (CL) is an important component of the inner mitochondrial membrane where it constitutes about 20% of the total lipid composition. It is essential for the optimal function of numerous enzymes that are involved in mitochondrial energy metabolism (Wikipedia). Cardiolipin biosynthesis occurs mainly in the mitochondria, but there also exists an alternative synthesis route for CDP-diacylglycerol that takes place in the endoplasmic reticulum. This second route may supplement this pathway. All membrane-localized enzymes are coloured dark green in the image. First, dihydroxyacetone phosphate (or glycerone phosphate) from glycolysis is used by the cytosolic enzyme glycerol-3-phosphate dehydrogenase [NAD(+)] to synthesize sn-glycerol 3-phosphate. Second, the mitochondrial outer membrane enzyme glycerol-3-phosphate acyltransferase esterifies an acyl-group to the sn-1 position of sn-glycerol 3-phosphate to form 1-acyl-sn-glycerol 3-phosphate (lysophosphatidic acid or LPA). Third, the enzyme 1-acyl-sn-glycerol-3-phosphate acyltransferase converts LPA into phosphatidic acid (PA or 1,2-diacyl-sn-glycerol 3-phosphate) by esterifying an acyl-group to the sn-2 position of the glycerol backbone. PA is then transferred to the inner mitochondrial membrane to continue cardiolipin synthesis. Fourth, magnesium-dependent phosphatidate cytidylyltransferase catalyzes the conversion of PA into CDP-diacylglycerol. Fifth, CDP-diacylglycerol--glycerol-3-phosphate 3-phosphatidyltransferase synthesizes phosphatidylglycerophosphate (PGP). Sixth, phosphatidylglycerophosphatase and protein-tyrosine phosphatase dephosphorylates PGP to form phosphatidylglycerol (PG). Last, cardiolipin synthase catalyzes the synthesis of cardiolipin by transferring a phosphatidyl group from a second CDP-diacylglycerol to PG. It requires a divalent metal cation cofactor.

References:
PMID 15057822, PMID 22673903, PMID 15489334, PMID 15632090